Pyruvate metabolism in an organism or community that the file does not name
Subsystem of SRR9206505.asm1 (Gibbons-Lab/2021_microbiome_course_data), a genome-scale metabolic model of an organism or community that the file does not name. It holds 19 reactions and 25 genes.
The model file names no subsystems; reactions are grouped by the subsystem or pathway that their identifiers have in BiGG, VMH, KEGG or MetaCyc, so a group may be only a fragment of its pathway.

reaction | equation | compartment | EC | gene rule | PMID
AADb | Acetate + ATP ⇌ Acetyl-adenylate + Diphosphate | cytosol | - | k141_31_408 | -
AADa | Acetyl-adenylate + CoA ⇌ Acetyl-CoA + AMP | cytosol | - | k141_31_408 | -
Acetaldehyde dehydrogenase (acetylating) | Acetaldehyde + CoA + NAD+ ⇌ Acetyl-CoA + H+ + NADH | cytosol | 1.2.1.10 | k141_31_420 or k141_4_32 | -
Phosphotransacetylase | Acetyl-CoA + Phosphate ⇌ Acetyl phosphate + CoA | cytosol | 2.3.1.8 | k141_16_52 or k141_31_313 | -
Acetate kinase | Acetate + ATP ⇌ Acetyl phosphate + ADP | cytosol | 2.7.2.1, 2.7.2.15 | k141_31_314 or k141_8_319 | -
Succinyl-CoA:acetate CoA transferase | Acetate + Succinyl-CoA ⇌ Acetyl-CoA + Succinate | cytosol | 2.8.3.18 | k141_66_205 | -
2-alpha-Hydroxyethylthiamine diphosphate lipoamide | Hydroxy ethyl Thiamin diphosphate + Lipoamide ⇌ S-Acetyldihydrolipoamide + Thiamine diphosphate | cytosol | - | k141_21_32 | -
Acetyl-CoA synthetase | Acetate + ATP + CoA → Acetyl-CoA + AMP + Diphosphate | cytosol | 6.2.1.1 | k141_31_408 | -
Aldose reductase (acetol) | Acetol cytosol + H+ + NADPH → (S)-Propane-1,2-diol + NADP+ | cytosol | - | k141_54_57 | -
Sodium transport out via ABC system | ATP [cytosol] + H2O [cytosol] + Sodium [cytosol] → ADP [cytosol] + H+ [cytosol] + Sodium [extracellular space] + Phosphate [cytosol] | several | 3.6.3.15, 3.6.3.7 | k141_51_78 or (k141_8_3 and k141_8_4) | -
Oxaloacetate decarboxylase | H+ + Oxaloacetate → CO2 + Pyruvate | cytosol | 1.1.1.38, 1.1.1.40, 4.1.1.3 | k141_16_52 or k141_73_40 | -
D-lactate dehydrogenase | D-Lactate + NAD+ ⇌ H+ + NADH + Pyruvate | cytosol | 1.1.1.28 | k141_58_3 | -
Pyruvate formate lyase | CoA + Pyruvate → Acetyl-CoA + Formate | cytosol | 2.3.1.54 | k141_26_82 or k141_9_241 or (k141_26_81 and k141_26_82) | -
Pyruvate flavodoxin oxidoreductase | CoA + Flavodoxin (oxidized) - obsolete + H+ + Pyruvate → Acetyl-CoA + CO2 + Flavodoxin (reduced) - obsolete | cytosol | 1.2.7.-, 1.2.7.1 | k141_35_17 or (k141_35_17 and k141_8_71) | -
Oxaloacetate decarboxylase sodium pump | H+ [cytosol] + 2 Sodium [cytosol] + Oxaloacetate [cytosol] → CO2 [cytosol] + 2 Sodium [periplasm] + Pyruvate [cytosol] | several | - | k141_73_40 | -
Alcohol dehydrogenase  reverse rxn  acetaldehyde   ethanol | Acetaldehyde + H+ + NADH ⇌ Ethanol + NAD+ | cytosol | 1.1.1.1, 1.1.1.71 | k141_23_21 or k141_31_238 or k141_31_420 | -
Alcohol dehydrogenase (ethanol) | Ethanol + NAD+ ⇌ Acetaldehyde + H+ + NADH | cytosol | 1.1.1.1, 1.1.1.71 | k141_23_20 or k141_23_21 or k141_31_238 or k141_31_420 or k141_4_32 | -
MLG | Reduced glutathione + H+ + Methylglyoxal → S-lactoyl-glutathione | cytosol | - | k141_73_156 | -
SLGH | H2O + S-lactoyl-glutathione → Reduced glutathione + 2 H+ + D-Lactate | cytosol | - | k141_51_62 | -